Brevundimonas-naejangsanensis (paromita98/RECONSTRUCTION-OF-GENOME-SCALE-METABOLIC-MODEL): L-phenylalanine biosynthesis II
Organism: Brevundimonas naejangsanensis
3 reactions and 2 genes.

1. Chorismate pyruvatemutase (rxn01256_c0), EC 5.4.99.5
   Chorismate => Prephenate  (cytosol)
   Genes: NZ_CP032707_1_2955210_2953897

2. L-arogenate:2-oxoglutarate aminotransferase (rxn01270_c0), EC 2.6.1.78
   Oxaloacetate + Pretyrosine <=> L-Aspartate + Prephenate  (cytosol)
   Genes: NZ_CP032707_1_2413690_2412506

3. L-arogenate:2-oxoglutarate aminotransferase (rxn05036_c0), EC 2.6.1.79
   2-Oxoglutarate + Pretyrosine <=> L-Glutamate + Prephenate  (cytosol)
   Genes: NZ_CP032707_1_2413690_2412506

Genes: NZ_CP032707_1_2955210_2953897, NZ_CP032707_1_2413690_2412506